Escherichia coli str. K-12 substr. MG1655 (brsynth/rpExtractSink): metacyc:1,4-dihydroxy-2-naphthoate biosynthesis
Organism: Escherichia coli K-12
3 reactions and 3 genes.
The model file names no subsystems; reactions are grouped by the subsystem or pathway that their identifiers have in BiGG, VMH, KEGG or MetaCyc, so a group may be only a fragment of its pathway.

1. R23F70CD, EC 6.2.1.26
   CoA + 2-succinatobenzoate + ATP => diphosphate + 2-succinylbenzoyl-CoA + AMP  (cytoplasm)
   Genes: MENE_ECOLI

2. R72D10D83_1, EC 5.4.4.2
   chorismate <=> isochorismate  (cytoplasm)
   Genes: MENF_ECOLI

3. R72D10D83_2, EC 5.4.4.2
   chorismate => isochorismate  (cytoplasm)
   Genes: ENTC_ECOLI